Oxidative Phosphorylation in Corynebacterium glutamicum
Subsystem of Corynebacterium glutamicum (jmcamza/biotech-strains-gems), a genome-scale metabolic model of Corynebacterium glutamicum. It holds 12 reactions and 23 genes.
The model file names no subsystems; reactions are grouped by the subsystem or pathway that their identifiers have in BiGG, VMH, KEGG or MetaCyc, so a group may be only a fragment of its pathway.

1. Cytochrome oxidase bd (ubiquinol-8: 2 protons) (CYTBD)
   2 H+ [cytosol] + 0.5 O2 [cytosol] + Ubiquinol-8 [cytosol] => H2O [cytosol] + Ubiquinone-8 [cytosol] + 2 H+ [extracellular space]
   Genes: WP_038583534.1 and WP_038583537.1 and WP_038583540.1 and WP_080724188.1

2. D-lactate dehydrogenase (LDH_D2)
   D-Lactate + Ubiquinone-8 => Pyruvate + Ubiquinol-8  (cytosol)
   Genes: WP_013161533.1

3. L-Lactate dehydrogenase (ubiquinone) (L_LACD2), EC 1.1.2.3
   L-Lactate + Ubiquinone-8 => Pyruvate + Ubiquinol-8  (cytosol)
   Genes: WP_011015490.1

4. NADPH Quinone Reductase (Ubiquinone-8) (NADPHQR2)
   H+ + NADPH + Ubiquinone-8 => NADP+ + Ubiquinol-8  (cytosol)
   Genes: WP_074508502.1

5. NAD transhydrogenase (NADTRHD), EC 1.6.1.3
   NAD+ + NADPH => NADH + NADP+  (cytosol)
   Genes: WP_011015264.1

6. Nitrate reductase (Ubiquinol-8) (NO3R1)
   2 H+ [cytosol] + Nitrate [cytosol] + Ubiquinol-8 [cytosol] => H2O [cytosol] + Nitrite [cytosol] + Ubiquinone-8 [cytosol] + 2 H+ [extracellular space]
   Genes: WP_011014185.1 and WP_038583605.1 and WP_038583607.1 and WP_038583610.1

7. QRr
   H+ + NADPH + Ubiquinone => NADP+ + Ubiquinol  (cytosol)
   Genes: WP_080724067.1

8. Thioredoxin reductase (NADPH) (TRDR), EC 1.8.1.9
   H+ + NADPH + Oxidized thioredoxin => NADP+ + Reduced thioredoxin  (cytosol)
   Genes: WP_003855300.1 or WP_003861174.1 or WP_038582987.1

9. CYO1a
   2 H+ [cytosol] + 2 Ferricytochrome c [cytosol] + Ubiquinol [cytosol] => 2 H+ [extracellular space] + 2 Ferrocytochrome c C42H53FeN8O6S2 [cytosol] + Ubiquinone [cytosol]
   Genes: WP_003856609.1 and WP_003856613.1 and WP_038584855.1

10. CYO1b
   0.5 O2 + 2 Ferrocytochrome c C42H53FeN8O6S2 => H2O + 2 Ferricytochrome c  (cytosol)
   Genes: WP_011014455.1 and WP_011014948.1 and WP_038584862.1 and WP_038585487.1

11. L-Lactate dehydrogenase (menaquinone) (L_LACD3), EC 1.1.2.3
   L-Lactate + Menaquinone 8 => Menaquinol 8 + Pyruvate  (cytosol)
   Genes: WP_011015490.1

12. Nitrate reductase (Menaquinol-8) (NO3R2)
   2 H+ [cytosol] + Menaquinol 8 [cytosol] + Nitrate [cytosol] => H2O [cytosol] + Menaquinone 8 [cytosol] + Nitrite [cytosol] + 2 H+ [extracellular space]
   Genes: WP_011014185.1 and WP_038583605.1 and WP_038583607.1 and WP_038583610.1

Genes: WP_003856609.1, WP_003856613.1, WP_038584855.1, WP_011014455.1, WP_011014948.1, WP_038584862.1, WP_038585487.1, WP_038583534.1, WP_038583537.1, WP_038583540.1, WP_080724188.1, WP_013161533.1, WP_011015490.1, WP_074508502.1, WP_011015264.1, WP_011014185.1, WP_038583605.1, WP_038583607.1, WP_038583610.1, WP_080724067.1, WP_003855300.1, WP_003861174.1, WP_038582987.1